De Novo Triacylglycerol Biosynthesis TG(20:3(5Z,8Z,11Z)/18:4(6Z,9Z,12Z,15Z)/20:4(5Z,8Z,11Z,14Z)) (SMP0136714)

Organism: Mus musculus
Category: Metabolite Pathway / Metabolic

Reactions among these elements:
1. Dihydroxyacetone phosphate + NADH => Glycerol 3-phosphate + NAD; catalysed by Glycerol-3-phosphate dehydrogenase [NAD(+)], cytoplasmic (Gpd1)
2. Meadoyl-CoA + Glycerol 3-phosphate => Coenzyme A + LysoPA(20:3(5Z,8Z,11Z)/0:0); catalysed by Glycerol-3-phosphate acyltransferase (Gpam)
3. LysoPA(20:3(5Z,8Z,11Z)/0:0) + Stearidonoyl-CoA => Coenzyme A + PA(20:3(5Z,8Z,11Z)/18:4(6Z,9Z,12Z,15Z)); catalysed by 1-Acyl-sn-glycerol-3-phosphate acyltransferase
4. PA(20:3(5Z,8Z,11Z)/18:4(6Z,9Z,12Z,15Z)) + Water => DG(20:3(5Z,8Z,11Z)/18:4(6Z,9Z,12Z,15Z)/0:0) + Phosphate; catalysed by Phosphatidate phosphatase
5. DG(20:3(5Z,8Z,11Z)/18:4(6Z,9Z,12Z,15Z)/0:0) + Arachidonyl-CoA => TG(20:3(5Z,8Z,11Z)/18:4(6Z,9Z,12Z,15Z)/20:4(5Z,8Z,11Z,14Z)) + Coenzyme A; catalysed by Diacylglycerol O-acyltransferase

Proteins:
Glycerol-3-phosphate dehydrogenase [NAD(+)], cytoplasmic (Gpd1, P13707); Glycerol-3-phosphate dehydrogenase [NAD(+)], cytoplasmic (Gpd1, Q5DTS5); Glycerol-3-phosphate acyltransferase; 1-acyl-sn-glycerol-3-phosphate acyltransferase

Genes in the diagram:
Gpam, Agpat1, Lpin1, Dgat1

Metabolites:
Arachidonyl-CoA; Coenzyme A; DG(20:3(5Z,8Z,11Z)/18:4(6Z,9Z,12Z,15Z)/0:0); Dihydroxyacetone phosphate; Glycerol 3-phosphate; Hydrogen Ion; LysoPA(20:3(5Z,8Z,11Z)/0:0); Meadoyl-CoA; NAD; NADH; PA(20:3(5Z,8Z,11Z)/18:4(6Z,9Z,12Z,15Z)); Phosphate; Stearidonoyl-CoA; TG(20:3(5Z,8Z,11Z)/18:4(6Z,9Z,12Z,15Z)/20:4(5Z,8Z,11Z,14Z)); Water

Description:
A triglyceride (TG, triacylglycerol, TAG, or triacylglyceride) is an ester derived from glycerol and three fatty acids. Triglycerides are the main constituents of body fat in humans and other animals, as well as vegetable fat. They are also present in the blood to enable the bidirectional transference of adipose fat and blood glucose from the liver, and are a major component of human skin oils. (Wikipedia) De novo biosynthesis of triglycerides is also known as the phosphatidic acid pathway, and it is mainly associated with the liver and adipose tissue. All membrane-localized enzymes are coloured dark green in the image. First, dihydroxyacetone phosphate (or glycerone phosphate) from glycolysis is used by the cytosolic enzyme glycerol-3-phosphate dehydrogenase [NAD(+)] to synthesize sn-glycerol 3-phosphate. Second, the mitochondrial outer membrane enzyme glycerol-3-phosphate acyltransferase esterifies an acyl-group to the sn-1 position of sn-glycerol 3-phosphate to form 1-acyl-sn-glycerol 3-phosphate (lysophosphatidic acid or LPA). The next three steps are localized to the endoplasmic reticulum membrane. The enzyme 1-acyl-sn-glycerol-3-phosphate acyltransferase converts LPA into phosphatidic acid (1,2-diacyl-sn-glycerol 3-phosphate) by esterifying an acyl-group to the sn-2 position of the glycerol backbone. Next, magnesium-dependent phosphatidate phosphatase catalyzes the conversion of phosphatidic acid into diacylglycerol. Last, the enzyme diacylglycerol O-acyltransferase synthesizes triacylglycerol from diacylglycerol and a fatty acyl-CoA.

References:
PMID 3027100, PMID 3755721, PMID 3015943, PMID 1721057, PMID 16682971, PMID 16141072, PMID 9299423, PMID 14656967, PMID 15367102, PMID 11792863, PMID 11138012, PMID 9789033